One subsystem of allOutput (diCenzo-GC/S_meliloti_pSymA_swapping), a genome-scale metabolic model of an organism or community that the file does not name: 6 reactions and 8 genes.
The model file names no subsystems; reactions are grouped by the subsystem or pathway that their identifiers have in BiGG, VMH, KEGG or MetaCyc, so a group may be only a fragment of its pathway.

1. Propinol adenylate:CoA ligase (AMP-forming), EC 6.2.1.1, 6.2.1.17
   CoA + Propionyladenylate → AMP + Propionyl-CoA  (cytosol)
   Genes: (smc04093 or smc04095 or smc00741) or ((smc04093 or smc04095 or smc00741))

2. Propanoate:CoA ligase (ADP-forming), EC 6.2.1.13
   CoA + ATP + Propionate ⇌ Phosphate + ADP + Propionyl-CoA  (cytosol)
   Genes: (smc04093 or smc04095 or smc00741) or ((smc04093 or smc04095 or smc00741))

3. acetyl-CoA:phosphate acetyltransferase, EC 2.3.1.-, 2.3.1.222, 2.3.1.8
   H+ + Phosphate + Propionyl-CoA ⇌ CoA + Propionyl phosphate  (cytosol)
   Genes: Annotated_BL225C.CDS.12426 or ((Annotated_BL225C.CDS.11280))

4. ATP:acetate phosphotransferase, EC 2.7.2.1, 2.7.2.15
   H+ + ATP + Propionate ⇌ ADP + Propionyl phosphate  (cytosol)
   Genes: Annotated_BL225C.CDS.12540 or ((Annotated_BL225C.CDS.11281))

5. Glycerone-phosphate phospho-lyase, EC 4.2.3.3
   Glycerone-phosphate → H+ + Phosphate + 2-Oxopropanal  (cytosol)
   Genes: smc02834 or (smc02834)

6. Propanoate:CoA ligase (AMP-forming), EC 6.2.1.1, 6.2.1.17
   PPi + Propionyladenylate → H+ + ATP + Propionate  (cytosol)
   Genes: (smc04093 or smc04095 or smc00741) or ((smc04093 or smc04095 or smc00741))

Genes: smc04093, smc04095, smc00741, Annotated_BL225C.CDS.12426, Annotated_BL225C.CDS.11280, smc02834, Annotated_BL225C.CDS.12540, Annotated_BL225C.CDS.11281

Subsystem: Propanoate metabolism